Clostridium_thermocellum_DSM_1313_SEED_model (marcelo-nd/bacarena_DF): Nicotinate and nicotinamide metabolism
Organism: Acetivibrio thermocellus DSM 1313
13 reactions and 15 genes.
The model file names no subsystems; reactions are grouped by the subsystem or pathway that their identifiers have in BiGG, VMH, KEGG or MetaCyc, so a group may be only a fragment of its pathway.

1. N-Ribosylnicotinamide:orthophosphate ribosyltransferase, EC 2.4.2.1
   Phosphate + N-Ribosylnicotinamide <-> H+ + Nicotinamide + Ribose 1-phosphate  (cytosol_0)
   Genes: (fig|637887.3.peg.1161 or fig|637887.3.peg.2560) or fig|637887.3.peg.1161

2. Nicotinamide amidohydrolase, EC 3.5.1.19, 3.5.1.4
   H2O + Nicotinamide -> NH3 + Niacin  (cytosol_0)
   Genes: fig|637887.3.peg.1189

3. Nicotinate D-ribonucleoside:orthophosphate ribosyltransferase, EC 2.4.2.1
   Phosphate + Nicotinate D-ribonucleoside <-> H+ + Niacin + Ribose 1-phosphate  (cytosol_0)
   Genes: fig|637887.3.peg.1161 or fig|637887.3.peg.2560

4. Nicotinate D ribonucleotide diphosphate phosphoribosyltransferase, EC 2.4.2.11
   PPi + Nicotinate ribonucleotide <-> PRPP + Niacin  (cytosol_0)
   Genes: fig|637887.3.peg.1190

5. Nicotinate nucleotide pyrophosphate phosphoribosyltransferase carboxylating, EC 2.4.2.19
   H+ + PRPP + Quinolinate -> CO2 + PPi + Nicotinate ribonucleotide  (cytosol_0)
   Genes: fig|637887.3.peg.3298

6. ATP:nicotinamide-nucleotide adenylyltransferase, EC 2.7.7.1, 2.7.7.18
   ATP + Nicotinate ribonucleotide <-> PPi + Deamido-NAD  (cytosol_0)
   Genes: fig|637887.3.peg.1121 or (fig|637887.3.peg.1246 or fig|637887.3.peg.2873 or fig|637887.3.peg.730) or fig|637887.3.peg.1121

7. Deamido-NAD+:L-glutamine amido-ligase (AMP-forming), EC 6.3.5.1
   H2O + ATP + L-Glutamine + Deamido-NAD -> NAD + PPi + AMP + L-Glutamate + 2 H+  (cytosol_0)
   Genes: fig|637887.3.peg.2065

8. deamido NAD ammonia ligase AMP forming, EC 6.3.1.5, 6.3.5.1
   ATP + NH3 + Deamido-NAD -> NAD + PPi + AMP + 2 H+  (cytosol_0)
   Genes: fig|637887.3.peg.2065

9. ATP:N-ribosylnicotinamide 5'-phosphotransferase, EC 2.7.1.22
   ATP + N-Ribosylnicotinamide <-> ADP + H+ + Nicotinamide ribonucleotide  (cytosol_0)
   Genes: fig|637887.3.peg.396 or fig|637887.3.peg.1344

10. ATP:nicotinamide-nucleotide adenylyltransferase, EC 2.7.7.1, 2.7.7.18
   ATP + Nicotinamide ribonucleotide <-> NAD + PPi  (cytosol_0)
   Genes: fig|637887.3.peg.396 or (fig|637887.3.peg.730 or fig|637887.3.peg.2873 or fig|637887.3.peg.1246) or fig|637887.3.peg.1121

11. ATP:NAD+ 2'-phosphotransferase, EC 2.7.1.23
   ATP + NAD <-> NADP + ADP + H+  (cytosol_0)
   Genes: fig|637887.3.peg.1526

12. L aspartate oxygen oxidoreductase, EC 1.4.3.16
   O2 + L-Aspartate -> H2O2 + H+ + Iminoaspartate  (cytosol_0)
   Genes: fig|637887.3.peg.3299

13. glycerone phosphate iminosuccinate alkyltransferase cyclizing, EC 2.5.1.72
   Glycerone-phosphate + Iminoaspartate -> 2 H2O + Phosphate + Quinolinate  (cytosol_0)
   Genes: fig|637887.3.peg.3300